formaldehyde assimilation II (assimilatory RuMP Cycle) in Klebsiella oxytoca
Subsystem of Klebsiella_oxytoca_Metacyc (JunGeng/Microbiota-D3), a genome-scale metabolic model of Klebsiella oxytoca. It holds 9 reactions and 18 genes.

reaction | equation | compartment | EC | gene rule | PMID
R12-RXN: 6-phospho-3-hexuloisomerase | hexulose 6-phosphate <-> beta-D-fructofuranose 6-phosphate | system | 5.3.1.27 | WP_047723062.1 or WP_052959012.1 | -
6PFRUCTPHOS-RXN: 6-phosphofructokinase;6-phosphofructose kinase | ATP + beta-D-fructofuranose 6-phosphate -> ADP + beta-D-fructose 1,6-bisphosphate + H+ | system | 2.7.1.11 | WP_004127238.1 or WP_004855882.1 or WP_032694070.1 | -
F16ALDOLASE-RXN: fructose-bisphosphate aldolase;fructose-1,6-bisphosphate aldolase;D-fructose-1,6-bisphosphate D-glyceraldehyde-3-phosphate-lyase (glycerone-phosphate-forming);fructose bisphosphate aldolase;D-fructose 1,6-bisphosphate aldolase | beta-D-fructose 1,6-bisphosphate <-> glycerone phosphate + D-glyceraldehyde 3-phosphate | system | 4.1.2.13 | WP_004851066.1 or WP_004852587.1 or WP_009654956.1 | -
2TRANSKETO-RXN: transketolase;D-fructose 6-phosphate:D-glyceraldehyde-3-phosphate glycolaldehydetransferase | D-erythrose 4-phosphate + D-xylulose 5-phosphate <-> beta-D-fructofuranose 6-phosphate + D-glyceraldehyde 3-phosphate | system | 2.2.1.1 | WP_004848651.1 or WP_004854129.1 or WP_014228507.1 or WP_014230259.1 or WP_032750864.1 or WP_047724196.1 | -
TRANSALDOL-RXN: transaldolase | Sedoheptulose7-phosphate + D-glyceraldehyde 3-phosphate <-> D-erythrose 4-phosphate + beta-D-fructofuranose 6-phosphate | system | 2.2.1.2 | WP_004098458.1 | -
1TRANSKETO-RXN: transketolase;sedoheptulose-7-phosphate:D-glyceraldehyde-3-phosphate glycoaldehyde transferase | Sedoheptulose7-phosphate + D-glyceraldehyde 3-phosphate <-> ribose-5-phosphate + D-xylulose 5-phosphate | system | 2.2.1.1 | WP_004848651.1 or WP_004854129.1 or WP_014228507.1 or WP_014230259.1 or WP_032750864.1 or WP_047724196.1 | -
RIB5PISOM-RXN: ribose-5-phosphate isomerase;ribose-5-phosphate isomerase A;ribose 5-phosphate isomerase | ribose-5-phosphate <-> D-ribulose 5-phosphate | system | 5.3.1.6 | WP_004125006.1 or WP_032747528.1 | -
RIBULP3EPIM-RXN: ribulose-phosphate 3-epimerase;ribulose phosphate 3-epimerase;pentose-5-phosphate 3-epimerase | D-ribulose 5-phosphate <-> D-xylulose 5-phosphate | system | 5.1.3.1 | WP_004126039.1 | -
R10-RXN: hexulose-6-phosphate synthase;3-hexulose-6-phosphate formaldehyde lyase | hexulose 6-phosphate <-> formaldehyde + D-ribulose 5-phosphate | system | 4.1.2.43 | WP_047723062.1 or WP_052959012.1 | -